One subsystem of AGORA2 Lactobacillus buchneri NRRL B 30929, a genome-scale metabolic model of Lactobacillus buchneri NRRL B 30929, version 2.01: 19 reactions and 27 genes.
Reactions are grouped by the subsystem they have in other AGORA2 strains.

1. 1,4-beta-D-Glucan glucohydrolase, EC 3.2.1.21
   cellobiose + H2O → 2 D-glucose  (cytoplasm)
   Genes: LBUC_RS09965

2. beta-glucosidase (methyl-alpha-D-glucoside), EC 3.2.1.21
   H2O + alpha-Methyl-D-glucoside ⇌ D-glucose + methanol  (cytoplasm)
   Genes: LBUC_RS09965

3. beta-glucosidase, EC 3.2.1.21
   H2O + beta-Methylglucoside ⇌ D-glucose + methanol  (cytoplasm)
   Genes: LBUC_RS09965

4. Maltose phosphorylase, EC 2.4.1.8
   Maltose + phosphate ⇌ beta D-Glucose 1-phosphate + D-glucose  (cytoplasm)
   Genes: (LBUC_RS11465 or LBUC_RS02320 or WP_013729000.1) and (LBUC_RS02320 or LBUC_RS11465)

5. alpha,alpha-Trehalose:orthophosphate beta-D-glucosyltransferase, EC 2.4.1.64
   phosphate + Trehalose ⇌ beta D-Glucose 1-phosphate + D-glucose  (cytoplasm)
   Genes: (WP_013729000.1 or LBUC_RS11465 or LBUC_RS02320) and (LBUC_RS11465 or LBUC_RS02320)

6. Sucrose:sucrose 1F-beta-D-fructosyltransferase
   2 Sucrose ⇌ 1F-beta-D-Fructosylsucrose + D-glucose  (cytoplasm)
   Genes: LBUC_RS02990 or LBUC_RS07695 or WP_013727420.1 or WP_013728289.1

7. Maltodextrin glucosidase (dextrin), EC 3.2.1.20
   Dextrin + 5 H2O → 6 D-glucose  (cytoplasm)
   Genes: WP_013726962.1 or WP_013728629.1 or LBUC_RS00555

8. Isomaltose 6-alpha-D-glucanohydrolase, EC 3.2.1.10
   H2O + Isomaltose, Brachiose → 2 D-glucose  (cytoplasm)
   Genes: LBUC_RS00555 or WP_013728629.1 or WP_013726962.1

9. maltose-6-phosphate hydrolase, EC 3.2.1.122
   H2O + Maltose 6-phosphate → D-Glucose 6-phosphate + D-glucose  (cytoplasm)

10. trehalose 6-phosphate:phosphate b-D-glucosyltransferase, EC 2.4.1.216
   phosphate + alpha,alpha-Trehalose 6-phosphate ⇌ D-Glucose 1-phosphate + D-Glucose 6-phosphate  (cytoplasm)
   Genes: LBUC_RS06520

11. D Glucose 1 phosphate D glucose 1 phosphate 6 phosphotransferase irreversible
   2 D-Glucose 1-phosphate + H+ → Alpha-D-Glucose 1,6-bisphosphate + D-glucose  (cytoplasm)
   Genes: WP_013726934.1 or WP_013727466.1

12. Maltodextrin glucosidase (maltoheptaose), EC 3.2.1.1
   H2O + maltoheptaose → D-glucose + Maltohexaose  (cytoplasm)
   Genes: WP_013728629.1 or WP_013726962.1 or LBUC_RS00555

13. Maltodextrin glucosidase (maltohexaose), EC 3.2.1.1
   H2O + Maltohexaose → D-glucose + maltopentaose  (cytoplasm)
   Genes: WP_013726962.1 or WP_013728629.1 or LBUC_RS00555

14. Maltodextrin glucosidase (maltopentaose), EC 3.2.1.1
   H2O + maltopentaose → D-glucose + Maltotetraose  (cytoplasm)
   Genes: WP_013726962.1 or WP_013728629.1 or LBUC_RS00555

15. Maltodextrin glucosidase (maltotetraose), EC 3.2.1.1
   H2O + Maltotetraose → D-glucose + maltotriose  (cytoplasm)
   Genes: WP_013728629.1 or WP_013726962.1 or LBUC_RS00555

16. Maltodextrin Glucosidase (Maltotriose), EC 3.2.1.20
   H2O + maltotriose → D-glucose + Maltose  (cytoplasm)
   Genes: LBUC_RS00555 or WP_013726962.1 or WP_013728629.1

17. Alpha-Glucosidase, EC 3.2.1.20
   H2O + Maltose → 2 D-glucose  (cytoplasm)
   Genes: LBUC_RS00555 or WP_013726962.1 or WP_013728629.1 or LBUC_RS09580 or LBUC_RS00330 or WP_013726919.1

18. maltose O-acetyltransferase, EC 2.3.1.79
   Acetyl-CoA + Maltose ⇌ Acetyl-maltose + CoA  (cytoplasm)
   Genes: WP_013727609.1 or LBUC_RS04155 or LBUC_RS11030 or LBUC_RS10790 or LBUC_RS09400 or WP_013728918.1

19. Alpha, Alpha-Trehalase, EC 3.2.1.28
   H2O + Trehalose → 2 D-glucose  (cytoplasm)
   Genes: WP_013727049.1 or LBUC_RS01035 or LBUC_RS09555 or WP_013728624.1

Genes: LBUC_RS09965, WP_013726962.1, WP_013728629.1, LBUC_RS00555, WP_013726934.1, WP_013727466.1, LBUC_RS09580, LBUC_RS00330, WP_013726919.1, WP_013727609.1, LBUC_RS04155, LBUC_RS11030, LBUC_RS10790, LBUC_RS09400, WP_013728918.1, LBUC_RS11465, LBUC_RS02320, WP_013729000.1, LBUC_RS02990, LBUC_RS07695, WP_013727420.1, WP_013728289.1, LBUC_RS06520, WP_013727049.1, LBUC_RS01035, LBUC_RS09555, WP_013728624.1

Subsystem: Starch and sucrose metabolism